Pathway: Citrate cycle (TCA cycle) - Staphylococcus aureus subsp. aureus MSSA476 (MSSA)
KEGG pathway sas00020
Organism: Staphylococcus aureus subsp. aureus MSSA476 (MSSA) (Prokaryotes > Bacteria > Bacilli > Staphylococcus)
Genes are placed on KEGG's reference pathway by orthology. The organism may not use every step.
Class: Metabolism > Carbohydrate metabolism

The citrate cycle (TCA cycle, Krebs cycle) is an important aerobic pathway for the final steps of the oxidation of carbohydrates and fatty acids. The cycle starts with acetyl-CoA, the activated form of acetate, derived from glycolysis and pyruvate oxidation for carbohydrates and from beta oxidation of fatty acids. The two-carbon acetyl group in acetyl-CoA is transferred to the four-carbon compound of oxaloacetate to form the six-carbon compound of citrate. In a series of reactions two carbons in citrate are oxidized to CO2 and the reaction pathway supplies NADH for use in the oxidative phosphorylation and other metabolic processes. The pathway also supplies important precursor metabolites including 2-oxoglutarate. At the end of the cycle the remaining four-carbon part is transformed back to oxaloacetate. According to the genome sequence data, many organisms seem to lack genes for the full cycle, but contain genes for specific segments.

## Citrate cycle (TCA cycle, Krebs cycle) (module M00009, complete in this genome)
Step 1: Acetyl-CoA + Oxaloacetate <=> Citrate. Citrate + CoA <=> Acetyl-CoA + H2O + Oxaloacetate (R00351, EC 2.3.3.1, 2.3.3.5). Catalysed by citrate synthase: SAS1623.
Step 2: Citrate <=> Isocitrate. Citrate <=> cis-Aconitate + H2O (R01325, EC 4.2.1.3). Catalysed by aconitate hydratase: SAS1289. Then: Isocitrate <=> cis-Aconitate + H2O (R01900, EC 4.2.1.3). Catalysed by aconitate hydratase: SAS1289. Alternatively: Citrate <=> Isocitrate (R01324, EC 4.2.1.3). Catalysed by aconitate hydratase: SAS1289.
Step 3: Isocitrate => 2-Oxoglutarate. Isocitrate + NADP+ <=> Oxalosuccinate + NADPH + H+ (R01899, EC 1.1.1.42). Catalysed by isocitrate dehydrogenase: SAS1622. Then: Oxalosuccinate <=> 2-Oxoglutarate + CO2 (R00268, EC 1.1.1.42). Catalysed by isocitrate dehydrogenase: SAS1622. Alternatively: Isocitrate + NADP+ <=> 2-Oxoglutarate + CO2 + NADPH + H+ (R00267, EC 1.1.1.42). Catalysed by isocitrate dehydrogenase: SAS1622.
Step 4: 2-Oxoglutarate + Enzyme N6-(lipoyl)lysine => [Dihydrolipoyllysine-residue succinyltransferase] S-succinyldihydrolipoyllysine. 2-Oxoglutarate + Thiamin diphosphate <=> 3-Carboxy-1-hydroxypropyl-ThPP + CO2 (R00621, EC 1.2.4.2). Catalysed by 2-oxoglutarate dehydrogenase E1 component: SAS1356. Then: 3-Carboxy-1-hydroxypropyl-ThPP + Enzyme N6-(lipoyl)lysine <=> [Dihydrolipoyllysine-residue succinyltransferase] S-succinyldihydrolipoyllysine + Thiamin diphosphate (R03316, EC 1.2.4.2). Catalysed by 2-oxoglutarate dehydrogenase E1 component: SAS1356. Alternatively: 2-Oxoglutarate + Enzyme N6-(lipoyl)lysine <=> [Dihydrolipoyllysine-residue succinyltransferase] S-succinyldihydrolipoyllysine + CO2 (R01700, EC 1.2.4.2). Catalysed by 2-oxoglutarate dehydrogenase E1 component: SAS1356.
Step 5: [Dihydrolipoyllysine-residue succinyltransferase] S-succinyldihydrolipoyllysine <=> Succinyl-CoA + Enzyme N6-(dihydrolipoyl)lysine. Succinyl-CoA + Enzyme N6-(dihydrolipoyl)lysine <=> CoA + [Dihydrolipoyllysine-residue succinyltransferase] S-succinyldihydrolipoyllysine (R02570, EC 2.3.1.61). Catalysed by 2-oxoglutarate dehydrogenase E2 component (dihydrolipoamide succinyltransferase): SAS1355.
Step 6: Enzyme N6-(dihydrolipoyl)lysine <=> Enzyme N6-(lipoyl)lysine. Enzyme N6-(dihydrolipoyl)lysine + NAD+ <=> Enzyme N6-(lipoyl)lysine + NADH + H+ (R07618, EC 1.8.1.4). Catalysed by dihydrolipoyl dehydrogenase: SAS1031, SAS1457.
Alternative to steps 4-5: 2-Oxoglutarate <=> Succinyl-CoA. 2 Reduced ferredoxin + Succinyl-CoA + CO2 + 2 H+ <=> 2 Oxidized ferredoxin + 2-Oxoglutarate + CoA (R01197, EC 1.2.7.11, 1.2.7.3). Catalysed by 2-oxoglutarate/2-oxoacid ferredoxin oxidoreductase subunit alpha: SAS1223; 2-oxoglutarate/2-oxoacid ferredoxin oxidoreductase subunit beta: SAS1224.
Step 7: Succinyl-CoA <=> Succinate. ATP + Succinate + CoA <=> ADP + Orthophosphate + Succinyl-CoA (R00405, EC 6.2.1.5). Catalysed by succinyl-CoA synthetase alpha subunit: SAS1180; succinyl-CoA synthetase beta subunit: SAS1179.
Step 8: Succinate <=> Fumarate. Quinone + Succinate <=> Hydroquinone + Fumarate (R02164, EC 1.3.5.1). Catalysed by succinate dehydrogenase flavoprotein subunit: SAS1082; succinate dehydrogenase iron-sulfur subunit: SAS1083; succinate dehydrogenase cytochrome b subunit: SAS1081.
Step 9: Fumarate <=> (S)-Malate. (S)-Malate <=> Fumarate + H2O (R01082, EC 4.2.1.2). Catalysed by fumarate hydratase, class II: SAS1772.
Step 10: (S)-Malate => Oxaloacetate. (S)-Malate + Quinone <=> Oxaloacetate + Hydroquinone (R00361, EC 1.1.5.4). Catalysed by malate dehydrogenase (quinone): SAS2256, SAS2492.

## Pyruvate oxidation, pyruvate => acetyl-CoA (module M00307, complete in this genome)
Step 1: Pyruvate + Thiamin diphosphate => 2-(alpha-Hydroxyethyl)thiamine diphosphate. Pyruvate + Thiamin diphosphate <=> 2-(alpha-Hydroxyethyl)thiamine diphosphate + CO2 (R00014, EC 1.2.4.1). Catalysed by pyruvate dehydrogenase E1 component subunit alpha: SAS1028; pyruvate dehydrogenase E1 component subunit beta: SAS1029.
Step 2: 2-(alpha-Hydroxyethyl)thiamine diphosphate + Enzyme N6-(lipoyl)lysine <=> [Dihydrolipoyllysine-residue acetyltransferase] S-acetyldihydrolipoyllysine + Thiamin diphosphate (R03270, EC 1.2.4.1). Catalysed by pyruvate dehydrogenase E1 component subunit alpha: SAS1028; pyruvate dehydrogenase E1 component subunit beta: SAS1029.
Step 3: [Dihydrolipoyllysine-residue acetyltransferase] S-acetyldihydrolipoyllysine <=> Acetyl-CoA + Enzyme N6-(dihydrolipoyl)lysine. Acetyl-CoA + Enzyme N6-(dihydrolipoyl)lysine <=> CoA + [Dihydrolipoyllysine-residue acetyltransferase] S-acetyldihydrolipoyllysine (R02569, EC 2.3.1.12). Catalysed by pyruvate dehydrogenase E2 component (dihydrolipoyllysine-residue acetyltransferase): SAS1030.
Alternative to steps 1-3: Pyruvate => Acetyl-CoA. Pyruvate + CoA + NAD+ <=> Acetyl-CoA + CO2 + NADH + H+ (R00209, EC 1.2.1.104). Catalysed by pyruvate dehydrogenase E1 component subunit alpha: SAS1028; pyruvate dehydrogenase E1 component subunit beta: SAS1029; dihydrolipoyl dehydrogenase: SAS1031, SAS1457; pyruvate dehydrogenase E2 component (dihydrolipoyllysine-residue acetyltransferase): SAS1030. Alternatively: 2 Reduced ferredoxin + Acetyl-CoA + CO2 + 2 H+ <=> 2 Oxidized ferredoxin + Pyruvate + CoA (R01196, EC 1.2.7.11). Catalysed by 2-oxoglutarate/2-oxoacid ferredoxin oxidoreductase subunit alpha: SAS1223; 2-oxoglutarate/2-oxoacid ferredoxin oxidoreductase subunit beta: SAS1224.
Step 4: Enzyme N6-(dihydrolipoyl)lysine <=> Enzyme N6-(lipoyl)lysine. Reaction R07618 (SAS1031, SAS1457), as in step 6 of module M00009.

## Further reactions
Oxaloacetate => Phosphoenolpyruvate. ATP + Oxaloacetate <=> ADP + Phosphoenolpyruvate + CO2 (R00341, EC 4.1.1.49). Catalysed by phosphoenolpyruvate carboxykinase (ATP): SAS1712.
Pyruvate => Oxaloacetate. ATP + Pyruvate + HCO3- <=> ADP + Orthophosphate + Oxaloacetate (R00344, EC 6.4.1.1). Catalysed by pyruvate carboxylase: SAS1049.

## Modules complete in this genome
Citrate cycle, first carbon oxidation, oxaloacetate => 2-oxoglutarate (M00010)
Citrate cycle, second carbon oxidation, 2-oxoglutarate => oxaloacetate (M00011)
Gluconeogenesis, oxaloacetate => fructose-6P (M00003)
Citrate cycle (TCA cycle, Krebs cycle) (M00009)
Pyruvate oxidation, pyruvate => acetyl-CoA (M00307)
